Aminobenzoate degradation in Pseudomonas aeruginosa B136-33
Subsystem of Path2Models BMID000000142594, a genome-scale metabolic model of Pseudomonas aeruginosa B136-33. It holds 10 reactions and 17 genes.
The model assigns no subsystems; reactions are grouped by the KEGG pathway of their KEGG reaction, so a group may be only a fragment of its pathway. Arrows are two-way because the pipeline did not curate directions.

reaction | equation | compartment | EC | gene rule | PMID
MNXR1863_i: (S)-3-Hydroxybutanoyl-CoA hydro-lyase | H2O + crotonoyl-CoA(4-) ⇌ (S)-3-hydroxybutanoyl-CoA(4-) | intracellular | 4.2.1.-, 4.2.1.116, 4.2.1.17, 4.2.1.55 | G655_07585 or G655_09715 or G655_16050 or G655_16430 or G655_16485 | -
MNXR6332_i: 4-Nitrophenyl phosphate phosphohydrolase | H2O + 4-nitrophenyl phosphate ⇌ H(+) + 4-nitrophenolate + phosphate | intracellular | 3.1.3.1, 3.1.3.2, 3.1.3.41 | G655_05145 or G655_08295 or G655_00955 | -
MNXR59251_i: Benzoyl phosphate phosphohydrolase | H2O + Benzoyl phosphate ⇌ 2 H(+) + benzoate + phosphate | intracellular | 3.6.1.7 | G655_20575 | -
MNXR9831_i: Acylamide aminohydrolase | H2O + benzamide ⇌ NH4(+) + benzoate | intracellular | 3.5.1.13, 3.5.1.4, 3.5.5.1 | G655_03890 or G655_07930 or G655_21840 or G655_22330 | -
MNXR7078_i: benzoylformate carboxy-lyase (benzaldehyde-forming) | H(+) + phenylglyoxylate ⇌ CO(2) + benzaldehyde | intracellular | 4.1.1.7 | G655_25845 | -
MNXR15111_i: 4-Hydroxybenzoylformate carboxy-lyase | H(+) + 4-hydroxyphenylglyoxylate ⇌ CO(2) + 4-hydroxybenzaldehyde | intracellular | 4.1.1.7 | G655_25845 | -
MNXR8588_i: 4-Hydroxybenzoate:CoA ligase (AMP-forming) | diphosphate(3-) + AMP + 4-hydroxybenzoyl-CoA(4-) ⇌ CoA + 4-hydroxybenzoate + ATP | intracellular | 6.2.1.27 | G655_20505 | -
MNXR5340_i: vanillate:oxygen oxidoreductase (demethylating) | H2O + 3,4-dihydroxybenzoate + formaldehyde + NAD(+) ⇌ H(+) + NADH(2-) + dioxygen + vanillate | intracellular | 1.14.13.82 | G655_25860 or G655_25865 | -
MNXR60471_i: R07668 | H(+) + cob(I)alamin + vanillate ⇌ 3,4-dihydroxybenzoate + Methylcobalamin | intracellular | 2.1.1.- | G655_25860 or G655_25865 | -
MNXR22490_i: RXN-2.c | 3,4-dihydroxybenzoate + 5-methyltetrahydrofolate(2-) ⇌ (6S)-5,6,7,8-tetrahydrofolate + vanillate | intracellular | 2.1.1.- | G655_25860 or G655_25865 | -